3,5-dichlorocatechol degradation in an organism or community that the file does not name
Subsystem of MAGs_co_9042 (ParkinsonLab/ChickenGIT_modeling), a genome-scale metabolic model of an organism or community that the file does not name. It holds 3 reactions and 1 gene.

- H+ + NADH + Maleylacetate -> NAD + 3-Oxoadipate in the cytosol. 3-oxoadipate:NAD+ oxidoreductase (EC 1.3.1.32), encoded by MAGs_co_9042_fna4_60698_59274.
- H+ + NADPH + Maleylacetate -> NADP + 3-Oxoadipate in the cytosol. 3-oxoadipate:NADP+ oxidoreductase (EC 1.3.1.32), encoded by MAGs_co_9042_fna4_60698_59274.
- H+ + NADH + 5-Methylmaleylacetate -> NAD + 2-Methyl-3-oxoadipate in the cytosol. maleylacetate reductase (EC 1.3.1.32), encoded by MAGs_co_9042_fna4_60698_59274.